Organism: Rattus norvegicus
Category: Metabolite Pathway / Metabolic
Propagated by homology from SMP0024704

## Reactions among these elements
1. Dihydroxyacetone phosphate + NADH => Glycerol 3-phosphate + NAD; enzyme: Glycerol-3-phosphate dehydrogenase [NAD(+)], cytoplasmic
2. γ-Linolenoyl-CoA + Glycerol 3-phosphate => Coenzyme A + LysoPA(18:3(6Z,9Z,12Z)/0:0); enzyme: Glycerol-3-phosphate acyltransferase (Gpat2)
3. LysoPA(18:3(6Z,9Z,12Z)/0:0) + Clupanodonoyl-CoA => Coenzyme A + PA(18:3(6Z,9Z,12Z)/22:5(7Z,10Z,13Z,16Z,19Z)); enzyme: 1-Acyl-sn-glycerol-3-phosphate acyltransferase
4. PA(18:3(6Z,9Z,12Z)/22:5(7Z,10Z,13Z,16Z,19Z)) + Water => DG(18:3(6Z,9Z,12Z)/22:5(7Z,10Z,13Z,16Z,19Z)/0:0) + Phosphate; enzyme: Phosphatidate phosphatase
5. DG(18:3(6Z,9Z,12Z)/22:5(7Z,10Z,13Z,16Z,19Z)/0:0) + α-Linolenoyl-CoA => TG(18:3(6Z,9Z,12Z)/22:5(7Z,10Z,13Z,16Z,19Z)/18:3(9Z,12Z,15Z)) + Coenzyme A; enzyme: Diacylglycerol O-acyltransferase

## Proteins
Glycerol-3-phosphate dehydrogenase [NAD(+)], cytoplasmic (Gpd1, Q5I0F4)

## Metabolites
Clupanodonoyl-CoA; Coenzyme A; DG(18:3(6Z,9Z,12Z)/22:5(7Z,10Z,13Z,16Z,19Z)/0:0); Dihydroxyacetone phosphate; Glycerol 3-phosphate; Hydrogen Ion; LysoPA(18:3(6Z,9Z,12Z)/0:0); NAD; NADH; PA(18:3(6Z,9Z,12Z)/22:5(7Z,10Z,13Z,16Z,19Z)); Phosphate; TG(18:3(6Z,9Z,12Z)/22:5(7Z,10Z,13Z,16Z,19Z)/18:3(9Z,12Z,15Z)); Water; α-Linolenoyl-CoA; γ-Linolenoyl-CoA

## Description
A triglyceride (TG, triacylglycerol, TAG, or triacylglyceride) is an ester derived from glycerol and three fatty acids. Triglycerides are the main constituents of body fat in humans and other animals, as well as vegetable fat. They are also present in the blood to enable the bidirectional transference of adipose fat and blood glucose from the liver, and are a major component of human skin oils. (Wikipedia) De novo biosynthesis of triglycerides is also known as the phosphatidic acid pathway, and it is mainly associated with the liver and adipose tissue. All membrane-localized enzymes are coloured dark green in the image. First, dihydroxyacetone phosphate (or glycerone phosphate) from glycolysis is used by the cytosolic enzyme glycerol-3-phosphate dehydrogenase [NAD(+)] to synthesize sn-glycerol 3-phosphate. Second, the mitochondrial outer membrane enzyme glycerol-3-phosphate acyltransferase esterifies an acyl-group to the sn-1 position of sn-glycerol 3-phosphate to form 1-acyl-sn-glycerol 3-phosphate (lysophosphatidic acid or LPA). The next three steps are localized to the endoplasmic reticulum membrane. The enzyme 1-acyl-sn-glycerol-3-phosphate acyltransferase converts LPA into phosphatidic acid (1,2-diacyl-sn-glycerol 3-phosphate) by esterifying an acyl-group to the sn-2 position of the glycerol backbone. Next, magnesium-dependent phosphatidate phosphatase catalyzes the conversion of phosphatidic acid into diacylglycerol. Last, the enzyme diacylglycerol O-acyltransferase synthesizes triacylglycerol from diacylglycerol and a fatty acyl-CoA.

## References
PMID 15057822, PMID 22673903

Pathway: De Novo Triacylglycerol Biosynthesis TG(18:3(6Z,9Z,12Z)/22:5(7Z,10Z,13Z,16Z,19Z)/18:3(9Z,12Z,15Z)) (SMP0173300, PW174969)